SRR9220153.asm1 (Gibbons-Lab/2021_microbiome_course_data): Aromatic Acid Breakdown
Organism: an organism or community that the file does not name
4 reactions and 7 genes.
The model file names no subsystems; reactions are grouped by the subsystem or pathway that their identifiers have in BiGG, VMH, KEGG or MetaCyc, so a group may be only a fragment of its pathway.

- 3 Hydroxyphenylacetic acid C8H8O3 [periplasm] + H+ [periplasm] → 3 Hydroxyphenylacetic acid C8H8O3 [cytosol] + H+ [cytosol]. HPA permease, encoded by k141_111_42.
- 3 Hydroxyphenylacetic acid C8H8O3 + H+ + NADH + O2 → 3-4-Dihydroxyphenylacetate + H2O + NAD+ in the cytosol. HPA monooxygenase (EC 1.14.13.3, 1.14.14.9), encoded by k141_231_127.
- 5-Carboxy-2-oxohept-3-enedioate + H+ → 2-Hydroxyhepta-2-4-dienedioate + CO2 in the cytosol. OPET decarboxylase, encoded by k141_27_11.
- Phenylacetic acid [extracellular space] ⇌ Phenylacetic acid [periplasm]. Phenylacetic acid transport via outer membrane porin, encoded by k141_111_25 or k141_20_21 or k141_266_1 or k141_272_20.